Pathway: Biosynthesis of nucleotide sugars - Odoribacter splanchnicus
KEGG pathway osp01250
Organism: Odoribacter splanchnicus (Prokaryotes > Bacteria > Bacteroidota > Odoribacter)
Projected from a reference pathway through KEGG orthologs, so not all of it need apply to this organism.
Class: Pathway map

[UDP-ManNAc3NAcA biosynthesis, UDP-GlcNAc => UDP-ManNAc3NAcA (module M01035, complete in this genome)]
1. UDP-N-acetyl-alpha-D-glucosamine => UDP-N-acetyl-2-amino-2-deoxy-D-glucuronate. UDP-N-acetyl-alpha-D-glucosamine + 2 NAD+ + H2O <=> UDP-N-acetyl-2-amino-2-deoxy-D-glucuronate + 2 NADH + 2 H+ (R00421, EC 1.1.1.136). Catalysed by UDP-N-acetyl-D-glucosamine/UDP-N-acetyl-D-galactosamine dehydrogenase: Odosp_0958, Odosp_3555.
2. UDP-N-acetyl-2-amino-2-deoxy-D-glucuronate => UDP-2-acetamido-2-deoxy-alpha-D-ribo-hex-3-uluronate. UDP-N-acetyl-2-amino-2-deoxy-D-glucuronate + NAD+ <=> UDP-2-acetamido-2-deoxy-alpha-D-ribo-hex-3-uluronate + NADH + H+ (R10140, EC 1.1.1.335). Catalysed by UDP-N-acetyl-2-amino-2-deoxyglucuronate dehydrogenase: Odosp_0961.
3. UDP-2-acetamido-2-deoxy-alpha-D-ribo-hex-3-uluronate => UDP-2-acetamido-3-amino-2,3-dideoxy-alpha-D-glucuronate. UDP-2-acetamido-2-deoxy-alpha-D-ribo-hex-3-uluronate + L-Glutamate <=> UDP-2-acetamido-3-amino-2,3-dideoxy-alpha-D-glucuronate + 2-Oxoglutarate (R10141, EC 2.6.1.98). Catalysed by UDP-2-acetamido-2-deoxy-ribo-hexuluronate aminotransferase: Odosp_0960.
4. UDP-2-acetamido-3-amino-2,3-dideoxy-alpha-D-glucuronate => UDP-2,3-diacetamido-2,3-dideoxy-alpha-D-glucuronate. Acetyl-CoA + UDP-2-acetamido-3-amino-2,3-dideoxy-alpha-D-glucuronate <=> CoA + UDP-2,3-diacetamido-2,3-dideoxy-alpha-D-glucuronate (R10100, EC 2.3.1.201). Catalysed by UDP-2-acetamido-3-amino-2,3-dideoxy-glucuronate N-acetyltransferase: Odosp_0959.
5. UDP-2,3-diacetamido-2,3-dideoxy-alpha-D-glucuronate <=> UDP-2,3-diacetamido-2,3-dideoxy-alpha-D-mannuronate (R09600, EC 5.1.3.23). Catalysed by UDP-GlcNAc3NAcA epimerase: Odosp_0942.

[CMP-KDO biosynthesis, ribulose-5P => CMP-KDO (module M00063, complete in this genome)]
1. D-Ribulose 5-phosphate => D-Arabinose 5-phosphate. D-Arabinose 5-phosphate <=> D-Ribulose 5-phosphate (R01530, EC 5.3.1.13). Catalysed by arabinose-5-phosphate isomerase: Odosp_1674.
2. D-Arabinose 5-phosphate => 3-Deoxy-D-manno-octulosonate 8-phosphate. 3-Deoxy-D-manno-octulosonate 8-phosphate + Orthophosphate <=> Phosphoenolpyruvate + D-Arabinose 5-phosphate + H2O (R03254, EC 2.5.1.55). Catalysed by 2-dehydro-3-deoxyphosphooctonate aldolase (KDO 8-P synthase): Odosp_0257.
3. 3-Deoxy-D-manno-octulosonate 8-phosphate => 3-Deoxy-D-manno-octulosonate. 3-Deoxy-D-manno-octulosonate 8-phosphate + H2O <=> 3-Deoxy-D-manno-octulosonate + Orthophosphate (R03350, EC 3.1.3.45). Catalysed by 3-deoxy-D-manno-octulosonate 8-phosphate phosphatase (KDO 8-P phosphatase): Odosp_0696.
4. 3-Deoxy-D-manno-octulosonate => CMP-3-deoxy-D-manno-octulosonate. CTP + 3-Deoxy-D-manno-octulosonate <=> Diphosphate + CMP-3-deoxy-D-manno-octulosonate (R03351, EC 2.7.7.38). Catalysed by 3-deoxy-manno-octulosonate cytidylyltransferase (CMP-KDO synthetase): Odosp_2513.

[dTDP-L-Rha biosynthesis, Glc-1P => dTDP-L-Rha (module M00793, complete in this genome)]
1. D-Glucose 1-phosphate => dTDP-glucose. dTTP + D-Glucose 1-phosphate <=> Diphosphate + dTDP-glucose (R02328, EC 2.7.7.24). Catalysed by glucose-1-phosphate thymidylyltransferase: Odosp_0937, Odosp_3014, Odosp_3040.
2. dTDP-glucose => dTDP-4-oxo-6-deoxy-D-glucose. dTDP-glucose <=> dTDP-4-oxo-6-deoxy-D-glucose + H2O (R06513, EC 4.2.1.46). Catalysed by dTDP-glucose 4,6-dehydratase: Odosp_0934, Odosp_3019.
3. dTDP-4-oxo-6-deoxy-D-glucose <=> dTDP-4-dehydro-beta-L-rhamnose (R06514, EC 5.1.3.13). Catalysed by dTDP-4-dehydrorhamnose 3,5-epimerase: Odosp_0936, Odosp_3017, Odosp_3041.
4. dTDP-4-dehydro-beta-L-rhamnose => dTDP-L-rhamnose. dTDP-L-rhamnose + NADP+ <=> dTDP-4-dehydro-beta-L-rhamnose + NADPH + H+ (R02777, EC 1.1.1.133). Catalysed by dTDP-4-dehydrorhamnose reductase: Odosp_0935.

[UDP-GalNAcA biosynthesis, UDP-GlcNAc => UDP-GalNAcA (module M01036, complete in this genome)]
1. UDP-N-acetyl-alpha-D-glucosamine => UDP-N-acetyl-2-amino-2-deoxy-D-glucuronate. Reaction R00421 (Odosp_0958, Odosp_3555), as in step 1 of module M01035.
2. UDP-N-acetyl-2-amino-2-deoxy-D-glucuronate <=> UDP-N-acetyl-D-galactosaminuronic acid (R08706, EC 5.1.3.45). Catalysed by UDP-N-acetylglucosamine/UDP-N-acetyl-alpha-D-glucosaminouronate 4-epimerase: Odosp_3554.
3. From the substrate of step 1: UDP-N-acetyl-alpha-D-glucosamine <=> UDP-N-acetyl-D-galactosamine (R00418, EC 5.1.3.7). Catalysed by UDP-N-acetylglucosamine/UDP-N-acetyl-alpha-D-glucosaminouronate 4-epimerase: Odosp_3554.
4. UDP-N-acetyl-D-galactosamine => UDP-N-acetyl-D-galactosaminuronic acid. UDP-N-acetyl-D-galactosamine + 2 NAD+ + H2O <=> UDP-N-acetyl-D-galactosaminuronic acid + 2 NADH + 2 H+ (R06894, EC 1.1.1.-). Catalysed by UDP-N-acetyl-D-glucosamine/UDP-N-acetyl-D-galactosamine dehydrogenase: Odosp_0958, Odosp_3555.

[GDP-Man biosynthesis, Fru-6P => GDP-Man (module M01000, complete in this genome)]
1. D-Fructose 6-phosphate <=> D-Mannose 6-phosphate. D-Mannose 6-phosphate <=> D-Fructose 6-phosphate (R00772, EC 5.3.1.8). Catalysed by mannose-6-phosphate isomerase: Odosp_3232.
2. D-Mannose 6-phosphate <=> D-Mannose 1-phosphate (R01818, EC 5.4.2.8). Catalysed by phosphomannomutase: Odosp_1839.
3. D-Mannose 1-phosphate => GDP-mannose. GTP + D-Mannose 1-phosphate <=> Diphosphate + GDP-mannose (R00885, EC 2.7.7.13). Catalysed by mannose-1-phosphate guanylyltransferase: Odosp_0464, Odosp_3345.

[UDP-GlcA/GalA biosynthesis, UDP-Glc => UDP-GlcA => UDP-GalA (module M00999, complete in this genome)]
1. UDP-glucose => UDP-glucuronate. UDP-glucose + H2O + 2 NAD+ <=> UDP-glucuronate + 2 NADH + 2 H+ (R00286, EC 1.1.1.22). Catalysed by UDPglucose 6-dehydrogenase: Odosp_0134, Odosp_0964, Odosp_1408.
2. UDP-glucuronate <=> UDP-D-galacturonate (R01385, EC 5.1.3.6). Catalysed by UDP-glucuronate 4-epimerase: Odosp_0133, Odosp_0323.

[UDP-ManNAcA biosynthesis, UDP-GlcNAc => UDP-ManNAcA (module M01014, complete in this genome)]
1. UDP-N-acetyl-alpha-D-glucosamine <=> UDP-N-acetyl-D-mannosamine (R00420, EC 5.1.3.14). Catalysed by UDP-N-acetylglucosamine 2-epimerase (non-hydrolysing): Odosp_2499, Odosp_3024.
2. UDP-N-acetyl-D-mannosamine => UDP-N-acetyl-D-mannosaminouronate. UDP-N-acetyl-D-mannosamine + 2 NAD+ + H2O <=> UDP-N-acetyl-D-mannosaminouronate + 2 NADH + 2 H+ (R03317, EC 1.1.1.336). Catalysed by UDP-N-acetyl-D-mannosaminuronic acid dehydrogenase: Odosp_3023.

[ADP-LDmanHep biosynthesis, sedoheptulose-7P => ADP-LDmanHep (module M00064, partly present)]
1. Sedoheptulose 7-phosphate <=> D-glycero-beta-D-manno-Heptose 7-phosphate (R05645, EC 5.3.1.28). Catalysed by D-sedoheptulose 7-phosphate isomerase: Odosp_2270.
2. D-glycero-beta-D-manno-Heptose 7-phosphate => D-glycero-beta-D-manno-Heptose 1,7-bisphosphate. ATP + D-glycero-beta-D-manno-Heptose 7-phosphate <=> ADP + D-glycero-beta-D-manno-Heptose 1,7-bisphosphate (R05646, EC 2.7.1.167). Catalysed by D-glycero-beta-D-manno-heptose-7-phosphate kinase: Odosp_2081.
3. D-glycero-beta-D-manno-Heptose 1,7-bisphosphate => D-glycero-beta-D-manno-Heptose 1-phosphate. D-glycero-beta-D-manno-Heptose 1,7-bisphosphate + H2O <=> D-glycero-beta-D-manno-Heptose 1-phosphate + Orthophosphate (R05647, EC 3.1.3.82). Catalysed by D-glycero-D-manno-heptose 1,7-bisphosphate phosphatase: Odosp_0654.
4. D-glycero-beta-D-manno-Heptose 1-phosphate => ADP-D-glycero-beta-D-manno-heptose. ATP + D-glycero-beta-D-manno-Heptose 1-phosphate <=> Diphosphate + ADP-D-glycero-beta-D-manno-heptose (R05644, EC 2.7.7.70). Catalysed by D-glycero-beta-D-manno-heptose 1-phosphate adenylyltransferase: Odosp_2740.
5. ADP-D-glycero-beta-D-manno-heptose => ADP-L-glycero-beta-D-manno-heptose. Reaction R05176. No gene is listed for this step.

[UDP-MurNAc biosynthesis, Fru-6P => UDP-MurNAc (module M00995, partly present)]
1. D-Fructose 6-phosphate => D-Glucosamine 6-phosphate. L-Glutamine + D-Fructose 6-phosphate <=> L-Glutamate + D-Glucosamine 6-phosphate (R00768, EC 2.6.1.16). Catalysed by glutamine---fructose-6-phosphate transaminase (isomerizing): Odosp_0644.
2. D-Glucosamine 6-phosphate => alpha-D-Glucosamine 1-phosphate. Reaction R02060. No gene is listed for this step.
3. alpha-D-Glucosamine 1-phosphate => N-Acetyl-alpha-D-glucosamine 1-phosphate. Reaction R05332. No gene is listed for this step.
4. N-Acetyl-alpha-D-glucosamine 1-phosphate => UDP-N-acetyl-alpha-D-glucosamine. Reaction R00416. No gene is listed for this step.
5. UDP-N-acetyl-alpha-D-glucosamine => UDP-N-acetyl-3-(1-carboxyvinyl)-D-glucosamine. Phosphoenolpyruvate + UDP-N-acetyl-alpha-D-glucosamine <=> UDP-N-acetyl-3-(1-carboxyvinyl)-D-glucosamine + Orthophosphate (R00660, EC 2.5.1.7). Catalysed by UDP-N-acetylglucosamine 1-carboxyvinyltransferase: Odosp_3104.
6. UDP-N-acetyl-3-(1-carboxyvinyl)-D-glucosamine => UDP-N-acetylmuramate. UDP-N-acetylmuramate + NAD+ <=> UDP-N-acetyl-3-(1-carboxyvinyl)-D-glucosamine + NADH + H+ (R03191, EC 1.3.1.98). Catalysed by UDP-N-acetylmuramate dehydrogenase: Odosp_3524. Alternatively: UDP-N-acetylmuramate + NADP+ <=> UDP-N-acetyl-3-(1-carboxyvinyl)-D-glucosamine + NADPH + H+ (R03192, EC 1.3.1.98). Catalysed by UDP-N-acetylmuramate dehydrogenase: Odosp_3524.

[CMP-Pse5Ac7Ac biosynthesis, UDP-GlcNAc => CMP-Pse5Ac7Ac (module M01007, partly present)]
1. UDP-N-acetyl-alpha-D-glucosamine => UDP-2-acetamido-2,6-dideoxy-beta-L-arabino-hexos-4-ulose. UDP-N-acetyl-alpha-D-glucosamine <=> UDP-2-acetamido-2,6-dideoxy-beta-L-arabino-hexos-4-ulose + H2O (R09697, EC 4.2.1.115). Catalysed by UDP-N-acetylglucosamine 4,6-dehydratase: Odosp_0119, Odosp_3025.
2. UDP-2-acetamido-2,6-dideoxy-beta-L-arabino-hexos-4-ulose => UDP-4-amino-4,6-dideoxy-N-acetyl-beta-L-altrosamine. Reaction R09825. No gene is listed for this step.
3. UDP-4-amino-4,6-dideoxy-N-acetyl-beta-L-altrosamine => UDP-2,4-bis(acetamido)-2,4,6-trideoxy-beta-L-altropyranose. Reaction R09842. No gene is listed for this step.
4. UDP-2,4-bis(acetamido)-2,4,6-trideoxy-beta-L-altropyranose => 2,4-Bis(acetamido)-2,4,6-trideoxy-beta-L-altropyranose. UDP-2,4-bis(acetamido)-2,4,6-trideoxy-beta-L-altropyranose + H2O <=> 2,4-Bis(acetamido)-2,4,6-trideoxy-beta-L-altropyranose + UDP (R09834, EC 3.6.1.57). Catalysed by UDP-2,4-diacetamido-2,4,6-trideoxy-beta-L-altropyranose hydrolase: Odosp_0122.
5. 2,4-Bis(acetamido)-2,4,6-trideoxy-beta-L-altropyranose => Pseudaminic acid. 2,4-Bis(acetamido)-2,4,6-trideoxy-beta-L-altropyranose + Phosphoenolpyruvate + H2O <=> Pseudaminic acid + Orthophosphate (R09841, EC 2.5.1.97). Catalysed by pseudaminic acid synthase: Odosp_0125.
6. Pseudaminic acid => CMP-pseudaminic acid. Pseudaminic acid + CTP <=> CMP-pseudaminic acid + Diphosphate (R09843, EC 2.7.7.81). Catalysed by pseudaminic acid cytidylyltransferase: Odosp_0121.

[UDP-Glc biosynthesis, Glc => UDP-Glc (module M00549, partly present)]
1. alpha-D-Glucose => alpha-D-Glucose 6-phosphate. ATP + alpha-D-Glucose <=> ADP + alpha-D-Glucose 6-phosphate (R01786, EC 2.7.1.2). Catalysed by glucokinase: Odosp_0166, Odosp_2186.
2. alpha-D-Glucose 6-phosphate => D-Glucose 1-phosphate. D-Glucose 1-phosphate <=> alpha-D-Glucose 6-phosphate (R00959, EC 5.4.2.2). Catalysed by phosphoglucomutase: Odosp_1923.
3. D-Glucose 1-phosphate => UDP-glucose. Reaction R00289. No gene is listed for this step.

[GDP-DDmanHep biosynthesis, sedoheptulose-7P => GDP-DDmanHep (module M01028, partly present)]
1. Sedoheptulose 7-phosphate <=> D-glycero-alpha-D-manno-Heptose 7-phosphate (R09769, EC 5.3.1.28). Catalysed by D-sedoheptulose 7-phosphate isomerase: Odosp_2270.
2. D-glycero-alpha-D-manno-Heptose 7-phosphate => D-glycero-alpha-D-manno-Heptose 1,7-bisphosphate. Reaction R09770. No gene is listed for this step.
3. D-glycero-alpha-D-manno-Heptose 1,7-bisphosphate => D-glycero-alpha-D-manno-Heptose 1-phosphate. D-glycero-alpha-D-manno-Heptose 1,7-bisphosphate + H2O <=> D-glycero-alpha-D-manno-Heptose 1-phosphate + Orthophosphate (R09771, EC 3.1.3.83). Catalysed by D-glycero-D-manno-heptose 1,7-bisphosphate phosphatase: Odosp_0654.
4. D-glycero-alpha-D-manno-Heptose 1-phosphate => GDP-D-glycero-alpha-D-manno-heptose. Reaction R09772. No gene is listed for this step.

[UDP-MurNAc biosynthesis, anhMurNAc => UDP-MurNAc (module M00996, partly present)]
1. 1,6-Anhydro-N-acetyl-beta-muramate => N-Acetylmuramic acid 6-phosphate. Reaction R12755. No gene is listed for this step.
2. N-Acetylmuramic acid 6-phosphate => N-Acetylmuramate. Reaction R11785. No gene is listed for this step.
3. N-Acetylmuramate => N-Acetylmuramic acid alpha-1-phosphate. N-Acetylmuramate + ATP <=> N-Acetylmuramic acid alpha-1-phosphate + ADP (R11024, EC 2.7.1.221). Catalysed by N-acetylmuramate 1-kinase: Odosp_2078.
4. N-Acetylmuramic acid alpha-1-phosphate => UDP-N-acetylmuramate. N-Acetylmuramic acid alpha-1-phosphate + UTP <=> UDP-N-acetylmuramate + Diphosphate (R11025, EC 2.7.7.99). Catalysed by N-acetyl-alpha-D-muramate 1-phosphate uridylyltransferase: Odosp_3426.

[Further reactions]
GDP-4-dehydro-6-deoxy-D-mannose => GDP-4-amino-4,6-dideoxy-alpha-D-mannose. GDP-4-amino-4,6-dideoxy-alpha-D-mannose + 2-Oxoglutarate <=> GDP-4-dehydro-6-deoxy-D-mannose + L-Glutamate (R10460, EC 2.6.1.102). Catalysed by perosamine synthetase: Odosp_3026.
alpha-D-Galactose => alpha-D-Galactose 1-phosphate. ATP + alpha-D-Galactose <=> ADP + alpha-D-Galactose 1-phosphate (R01092, EC 2.7.1.6). Catalysed by galactokinase: Odosp_0031, Odosp_2086.
UDP-glucose <=> UDP-alpha-D-galactose (R00291, EC 5.1.3.2). Catalysed by UDP-glucose 4-epimerase: Odosp_3132.
alpha-D-Glucose 6-phosphate <=> D-Fructose 6-phosphate (R13199, EC 5.3.1.9). Catalysed by glucose-6-phosphate isomerase: Odosp_0660.
N-Acetyl-D-glucosamine => N-Acetyl-alpha-D-glucosamine 1-phosphate. N-Acetyl-D-glucosamine + ATP <=> N-Acetyl-alpha-D-glucosamine 1-phosphate + ADP (R08968, EC 2.7.1.162, 2.7.1.-). Catalysed by N-acetylmuramate 1-kinase: Odosp_2078.
D-Fructose => D-Fructose 6-phosphate. ATP + D-Fructose <=> ADP + D-Fructose 6-phosphate (R00760, EC 2.7.1.4). Catalysed by fructokinase: Odosp_0577.

[Modules complete in this genome]
CMP-KDO biosynthesis, ribulose-5P => CMP-KDO (M00063)
dTDP-L-Rha biosynthesis, Glc-1P => dTDP-L-Rha (M00793)
UDP-GalNAcA biosynthesis, UDP-GlcNAc => UDP-GalNAcA (M01036)
UDP-GlcA/GalA biosynthesis, UDP-Glc => UDP-GlcA => UDP-GalA (M00999)
UDP-ManNAc3NAcA biosynthesis, UDP-GlcNAc => UDP-ManNAc3NAcA (M01035)
UDP-ManNAcA biosynthesis, UDP-GlcNAc => UDP-ManNAcA (M01014)
GDP-Man biosynthesis, Fru-6P => GDP-Man (M01000)
